One subsystem of AGORA 1.03 Bacteroides salyersiae WAL 10018 = DSM 18765 = JCM 12988, a genome-scale metabolic model of Bacteroides salyersiae WAL 10018 = DSM 18765 = JCM 12988: 18 reactions and 4 genes.

reaction | equation | compartment | EC | gene rule | PMID
Hydrolysis of L-alanyl-L-aspartate | L-alanyl-L-aspartate + H2O <-> L-alanine + L-aspartate(1-) | cytosol | - | (g.29562.CDS.3020 or g.29562.CDS.2087) or (g.29562.CDS.2467 or g.29562.CDS.1349) | -
Hydrolysis of L-alanyl-L-glutamine | L-alanyl-L-glutamine + H2O <-> L-alanine + L-glutamine | cytosol | - | (g.29562.CDS.3020 or g.29562.CDS.2087) or (g.29562.CDS.1349 or g.29562.CDS.2467) | -
Hydrolysis of L-alanyl-L-glutamate | L-alanyl-L-glutamate + H2O <-> L-alanine + L-glutamate(1-) | cytosol | - | (g.29562.CDS.3020 or g.29562.CDS.2087) or (g.29562.CDS.1349 or g.29562.CDS.2467) | -
Hydrolysis of L-alanylglycine | L-alanylglycine + H2O <-> L-alanine + Glycine | cytosol | - | (g.29562.CDS.3020 or g.29562.CDS.2087) or (g.29562.CDS.1349 or g.29562.CDS.2467) | -
Hydrolysis of L-alanyl-L-histidine | L-alanyl-L-histidine + H2O <-> L-alanine + L-histidine | cytosol | - | (g.29562.CDS.2087 or g.29562.CDS.3020) or (g.29562.CDS.1349 or g.29562.CDS.2467) | -
Hydrolysis of L-alanyl-L-leucine | L-alanyl-L-leucine + H2O <-> L-alanine + L-leucine | cytosol | - | (g.29562.CDS.3020 or g.29562.CDS.2087) or (g.29562.CDS.1349 or g.29562.CDS.2467) | -
Hydrolysis of L-alanyl-L-threonine | L-alanyl-L-threonine + H2O <-> L-alanine + L-threonine | cytosol | - | (g.29562.CDS.2087 or g.29562.CDS.3020) or (g.29562.CDS.1349 or g.29562.CDS.2467) | -
Hydrolysis of L-methionyl-L-alanine | H2O + L-methionyl-L-alanine <-> L-alanine + L-methionine | cytosol | - | (g.29562.CDS.2087 or g.29562.CDS.3020) or (g.29562.CDS.1349 or g.29562.CDS.2467) | -
Hydrolysis of Glycyl-L-methionine | Glycyl-L-methionine + H2O <-> Glycine + L-methionine | cytosol | - | (g.29562.CDS.3020 or g.29562.CDS.2087) or (g.29562.CDS.2467 or g.29562.CDS.1349) | -
Hydrolysis of Glycyl-L-asparagine | Glycyl-L-asparagine + H2O <-> L-asparagine + Glycine | cytosol | - | (g.29562.CDS.2087 or g.29562.CDS.3020) or (g.29562.CDS.1349 or g.29562.CDS.2467) | -
Hydrolysis of Glycyl-L-aspartate | Glycyl-L-aspartate + H2O <-> L-aspartate(1-) + Glycine | cytosol | - | (g.29562.CDS.2087 or g.29562.CDS.3020) or (g.29562.CDS.2467 or g.29562.CDS.1349) | -
Hydrolysis of Glycyl-L-glutamine | Glycyl-L-glutamine + H2O <-> L-glutamine + Glycine | cytosol | - | (g.29562.CDS.3020 or g.29562.CDS.2087) or (g.29562.CDS.2467 or g.29562.CDS.1349) | -
Hydrolysis of Glycyl-L-glutamate | Glycyl-L-glutamate + H2O <-> L-glutamate(1-) + Glycine | cytosol | - | (g.29562.CDS.3020 or g.29562.CDS.2087) or (g.29562.CDS.2467 or g.29562.CDS.1349) | -
Hydrolysis of Glycylleucine | Glycylleucine + H2O <-> Glycine + L-leucine | cytosol | 3.4.11.2 | (g.29562.CDS.2087 or g.29562.CDS.3020) or (g.29562.CDS.2467 or g.29562.CDS.1349) | -
Hydrolysis of Glycylphenylalanine | Glycylphenylalanine + H2O <-> Glycine + L-phenylalanine | cytosol | 3.4.11.2, 3.4.13 | (g.29562.CDS.3020 or g.29562.CDS.2087) or (g.29562.CDS.2467 or g.29562.CDS.1349) | -
Hydrolysis of Prolylglycine | Glycylproline + H2O <-> Glycine + L-proline | cytosol | 3.4.13.18 | (g.29562.CDS.2087 or g.29562.CDS.3020) or (g.29562.CDS.1349 or g.29562.CDS.2467) | -
Hydrolysis of Glycyl-L-tyrosine | Glycyl-L-tyrosine + H2O <-> Glycine + L-tyrosine | cytosol | - | (g.29562.CDS.3020 or g.29562.CDS.2087) or (g.29562.CDS.1349 or g.29562.CDS.2467) | -
Gly-Cys aminopeptidase | Gly-Cys + H2O -> L-cysteine + Glycine | cytosol | - | (g.29562.CDS.2087 or g.29562.CDS.3020) or (g.29562.CDS.2467 or g.29562.CDS.1349) | -

Subsystem: Peptide metabolism